CoA synthesis in Escherichia coli KTE81
Subsystem of AGORA2 Escherichia coli KTE81, a genome-scale metabolic model of Escherichia coli KTE81, version 2.01. It holds 13 reactions and 11 genes.

- ATP + pantetheine ⇌ ADP + proton + Pantetheine 4-phosphate in the cytosol. ATP:Pantothenate 4-Phosphotransferase (EC 2.7.1.33), encoded by 1182688.3.205_7.peg. MetaNetX MNXR5843.
- ATP + proton + Pantetheine 4-phosphate → Dephospho-CoA + Diphosphate in the cytosol. Phosphopantetheine Adenylyltransferase (Ec 2.7.7.3), encoded by 1182688.3.4313_15.peg. MetaNetX MNXR4514.
- ATP + Dephospho-CoA → ADP + Coenzyme A + proton in the cytosol. Dephospho Coenzyme A Kinase (EC 2.7.1.24), encoded by 1182688.3.775_12.peg. Rhea 18248; KEGG R00130; MetaNetX MNXR97762.
- 2-Dehydropantoate ⇌ 3-methyl-2-oxobutanoate + formaldehyde in the cytosol. 2 dehydropantoate formaldehyde lyase 3 methyl 2 oxobutanoate forming, encoded by A1UY_RS20580. MetaNetX MNXR7147.
- 3-methyl-2-oxobutanoate + Water + 5,10-Methylenetetrahydrofolate → 2-Dehydropantoate + 5,6,7,8-Tetrahydrofolate in the cytosol. 3-methyl-2-oxobutanoate hydroxymethyltransferase (EC 2.1.2.11), encoded by 1182688.3.806.peg. MetaNetX MNXR3626.
- 2-Dehydropantoate + proton + Nicotinamide adenine dinucleotide phosphate - reduced → Nicotinamide adenine dinucleotide phosphate + (R)-Pantoate in the cytosol. 2-dehydropantoate 2-reductase (EC 1.1.1.169), encoded by 1182688.3.1106.peg.
- beta-alanine + ATP + (R)-Pantoate → AMP + proton + (R)-Pantothenate + Diphosphate in the cytosol. pantothenate synthase (EC 6.3.2.1), encoded by 1182688.3.805.peg. MetaNetX MNXR4088.
- ATP + (R)-Pantothenate → D-4-Phosphopantothenate + ADP + proton in the cytosol. Pantothenate Kinase (EC 2.7.1.33), encoded by 1182688.3.205_7.peg. Rhea 16376; KEGG R03018; MetaNetX MNXR103050.
- D-4-Phosphopantothenate + ATP + L-cysteine → N-((R)-4-Phosphopantothenoyl)-L-cysteine + AMP + proton + Diphosphate in the cytosol. Phosphopantothenate-Cysteine Ligase (EC 6.3.2.-, 6.3.2.5), encoded by A1UY_RS01330. Rhea 25159; KEGG R04230; MetaNetX MNXR103120.
- N-((R)-4-Phosphopantothenoyl)-L-cysteine + proton → Carbon dioxide + Pantetheine 4-phosphate in the cytosol. Phosphopantothenoylcysteine Decarboxylase (EC 4.1.1.36), encoded by 1182688.3.4318.peg. Rhea 16796; KEGG R03269; MetaNetX MNXR103098.
- D-4-Phosphopantothenate + CTP + L-cysteine → N-((R)-4-Phosphopantothenoyl)-L-cysteine + CMP + proton + Diphosphate in the cytosol. (R)-4-Phosphopantothenate:L-Cysteine Ligase Ec:6.3.2.5, encoded by 1182688.3.4318.peg. MetaNetX MNXR4400.
- apoprotein + Coenzyme A → acyl carrier protein + proton + adenosine 3,5-bismonophosphate(4-) in the cytosol. acyl-carrier protein synthase (EC 2.7.8.7), encoded by A1UY_RS06450. MetaNetX MNXR81542.
- acyl carrier protein + Water → apoprotein + proton + Pantetheine 4-phosphate in the cytosol. [acyl-carrier-protein] phosphodiesterase (EC 3.1.4.14), encoded by A1UY_RS16570. MetaNetX MNXR81549.